Lactobacillus casei strain P3 (Tjmoutinho/Lactobacillus), a genome-scale metabolic model of Lacticaseibacillus casei: subsystems with one or two reactions
The model file names no subsystems; reactions are grouped by the subsystem or pathway that their identifiers have in BiGG, VMH, KEGG or MetaCyc, so a group may be only a fragment of its pathway.

Limonene and pinene degradation
- H2O + NAD + trans-2-Methyl-5-isopropylhexa-2,5-dienal ⇌ NADH + 2 H+ + trans-2-Methyl-5-isopropylhexa-2,5-dienoic acid in the cytosol. trans-2-Methyl-5-isopropylhexa-2,5-dienal dehydrogenase (EC 1.2.1.-), encoded by 1582__SBML_DOThSBML_DOT__peg_._1503.
- H2O + NAD + cis-2-Methyl-5-isopropylhexa-2,5-dienal ⇌ NADH + 2 H+ + cis-2-Methyl-5-isopropylhexa-2,5-dienoic acid in the cytosol. cis-2-Methyl-5-isopropylhexa-2,5-dienal dehydrogenase (EC 1.2.1.-), encoded by 1582__SBML_DOThSBML_DOT__peg_._1503.

S-adenosyl-L-methionine cycle I
- S-Ribosylhomocysteine → Homocysteine + 4-5-dihydroxy-2-3-pentanedione in the cytosol. S-ribosylhomocysteine lyase (EC 4.4.1.21), encoded by 1582__SBML_DOThSBML_DOT__peg_._1276.

superpathway of purines degradation in plants
- H2O + H+ + Guanosine ⇌ NH3 + Xanthosine in the cytosol. Guanosine aminohydrolase (EC 3.5.4.15), encoded by 1582__SBML_DOThSBML_DOT__peg_._1027.

glycerol-3-phosphate to cytochrome bo oxidase electron transfer
- Glycerol-3-phosphate + Ubiquinone-8 → Glycerone-phosphate + Ubiquinol-8 in the cytosol. sn-glycerol 3-phosphate:ubiquinone-8 oxidoreductase (EC 1.1.5.3, 1.1.99.5), encoded by 1582__SBML_DOThSBML_DOT__peg_._1165.
- Glycerol-3-phosphate + 2-Demethylmenaquinone 8 ⇌ Glycerone-phosphate + 2-Demethylmenaquinol 8 in the cytosol. anaerobic glycerol-3-phosphate dehydrogenase (EC 1.1.5.3, 1.1.99.5), encoded by 1582__SBML_DOThSBML_DOT__peg_._1165.

(aminomethyl)phosphonate degradation
- H2O + PPi → 2 Phosphate + H+ in the cytosol. diphosphate phosphohydrolase (EC 3.6.1.1), encoded by 1582__SBML_DOThSBML_DOT__peg_._1040.

beta-Alanine metabolism
- H2O + N-Acetyl-beta-alanine ⇌ Acetate + beta-Alanine in the cytosol. N-Acetyl-beta-alanine amidohydrolase (EC 3.5.1.21), encoded by 1582__SBML_DOThSBML_DOT__peg_._1695 or 1582__SBML_DOThSBML_DOT__peg_._2802.
- beta-Alanyl-CoA ⇌ NH3 + Acrylyl-CoA in the cytosol. beta-alanyl-CoA ammonia-lyase (acryloyl-CoA-forming) (EC 4.3.1.6), encoded by 1582__SBML_DOThSBML_DOT__peg_._2685.

Phosphonate and phosphinate metabolism
- CTP + Ciliatine ⇌ PPi + H+ + CMPciliatine in the cytosol. CTP:ethanolamine-phosphate cytidylyltransferase (EC 2.7.7.14), encoded by 1582__SBML_DOThSBML_DOT__peg_._2194.

pyruvate fermentation to opines
- H2O + NAD + beta-Alanopine ⇌ NADH + Pyruvate + H+ + beta-Alanine in the cytosol. N-(D-1-carboxyethyl)-beta-alanine:NAD+ oxidoreductase (beta-alanine-forming) (EC 1.5.1.26), encoded by 1582__SBML_DOThSBML_DOT__peg_._335.

Fatty Acid Degradation
- 2 Acetyl-CoA ⇌ CoA + Acetoacetyl-CoA in the cytosol. Acetyl-CoA:acetyl-CoA C-acetyltransferase (EC 2.3.1.9), encoded by 1582__SBML_DOThSBML_DOT__peg_._2826 or 1582__SBML_DOThSBML_DOT__peg_._2826.
- NAD + 1-Alcohol ⇌ NADH + H+ + RCHO in the cytosol. primary_alcohol:NAD+ oxidoreductase (EC 1.1.1.1, 1.1.1.71), encoded by 1582__SBML_DOThSBML_DOT__peg_._1005 or 1582__SBML_DOThSBML_DOT__peg_._1283.

Steroid biosynthesis
- S-Adenosyl-L-methionine + Cycloartenol ⇌ S-Adenosyl-homocysteine + H+ + 24-Methylenecycloartanol in the cytosol. rxn07312 (EC 2.1.1.41), encoded by 1582__SBML_DOThSBML_DOT__peg_._334.
- S-Adenosyl-L-methionine + Zymosterol ⇌ S-Adenosyl-homocysteine + H+ + Fecosterol in the cytosol. S-Adenosyl-L-methionine:zymosterol C-methyltransferase (EC 2.1.1.41), encoded by 1582__SBML_DOThSBML_DOT__peg_._334.

Fluorobenzoate degradation
- H+ + 2-Fluoro-cis,cis-muconate ⇌ 5-Fluoromuconolactone in the cytosol. 5-fluoromuconolactone lyase (decyclizing) (EC 5.5.1.7), encoded by 1582__SBML_DOThSBML_DOT__peg_._2411.

fructan biosynthesis
- 2 Sucrose ⇌ D-Glucose + 1F-beta-D-Fructosylsucrose in the cytosol. sucrose:sucrose 1'-beta-D-fructosyltransferase (EC 2.4.1.99), encoded by 1582__SBML_DOThSBML_DOT__peg_._2741 or 1582__SBML_DOThSBML_DOT__peg_._2805.

glycerol degradation I
- Glycerol [cytosol] ⇌ Glycerol [extracellular]. glycerol transport in/out via diffusion reversible, encoded by 1582__SBML_DOThSBML_DOT__peg_._1164 or 1582__SBML_DOThSBML_DOT__peg_._1312.

citrate lyase activation
- ATP + Dephospho-CoA ⇌ Adenine + 2'-(5''-triphosphoribosyl)-3'-dephospho-CoA in the cytosol. ATP:3'-dephospho-CoA 5-triphosphoribosyltransferase (EC 2.4.2.52, 2.7.8.25), encoded by 1582__SBML_DOThSBML_DOT__peg_._101.

Clavulanic acid biosynthesis
- L-Arginine + Glyceraldehyde3-phosphate ⇌ Phosphate + H+ + L-N2-(2-Carboxyethyl)arginine in the cytosol. rxn03762 (EC 2.5.1.66), encoded by 1582__SBML_DOThSBML_DOT__peg_._1425.

Aminobenzoate degradation
- H2O + Benzamide → NH3 + Benzoate in the cytosol. Acylamide aminohydrolase (EC 3.5.1.4), encoded by 1582__SBML_DOThSBML_DOT__peg_._492.

Synthesis and degradation of ketone bodies
- H2O + Acetyl-CoA + Acetoacetyl-CoA → CoA + H+ + HMG-CoA in the cytosol. acetyl-CoA:acetoacetyl-CoA C-acetyltransferase (thioester-hydrolysing, carboxymethyl-forming) (EC 2.3.3.10, 4.1.3.5), encoded by 1582__SBML_DOThSBML_DOT__peg_._2828.

Arachidonic acid metabolism
- 2 GSH + 15(S)-HPETE ⇌ H2O + Oxidized glutathione + 15(S)-HETE in the cytosol. Glutathione: 15-HPETE oxidoreductase (EC 1.11.1.9), encoded by 1582__SBML_DOThSBML_DOT__peg_._378.
- 2 GSH + 5(S)-HPETE ⇌ H2O + Oxidized glutathione + 5-HETE in the cytosol. Glutathione: 5-HPETE oxidoreductase (EC 1.11.1.9), encoded by 1582__SBML_DOThSBML_DOT__peg_._378.

Ether lipid metabolism
- CMP + 2 H+ + Plasmenylethanolamine ⇌ CDPethanolamine + 1-Alkenyl-2-acylglycerol in the cytosol. rxn07261 (EC 2.7.8.1), encoded by 1582__SBML_DOThSBML_DOT__peg_._214.
- CDPethanolamine + 1-Alkyl-2-acylglycerol ⇌ CMP + 2 H+ + 1-Alkyl-2-acylglycerophosphoethanolamine in the cytosol. CDPethanolamine:1-alkyl-2-acylglycerol ethanolaminephosphotransferase (EC 2.7.8.1), encoded by 1582__SBML_DOThSBML_DOT__peg_._214.

Lipoic acid metabolism
- ATP + Lipoate ⇌ PPi + Lipoyl-AMP in the cytosol. ATP:lipoate adenylyltransferase (EC 2.7.7.63), encoded by 1582__SBML_DOThSBML_DOT__peg_._567.

succinoglycan biosynthesis
- UDP-galactose + Undecaprenylphosphate ⇌ UMP + alpha-D-Galactosyl-diphosphoundecaprenol in the cytosol. UDP galactose:undecaprenyl-phosphate galactose phosphotransferase (EC 2.7.8.6), encoded by 1582__SBML_DOThSBML_DOT__peg_._1342 or 1582__SBML_DOThSBML_DOT__peg_._1381.

Selenocompound metabolism
- H+ + Selenophosphate + L-Seryl-tRNA(Sec) ⇌ Phosphate + L-Selenocysteinyl-tRNA(Sec) in the cytosol. selenophosphate:L-seryl-tRNASec selenium transferase (EC 2.9.1.1), encoded by 1582__SBML_DOThSBML_DOT__peg_._2187 or 1582__SBML_DOThSBML_DOT__peg_._2531.

Polycyclic aromatic hydrocarbon degradation
- H2O + NAD + 1-Hydroxy-2-naphthaldehyde ⇌ NADH + 2 H+ + 1-Hydroxy-2-naphthoate in the cytosol. rxn03921 (EC 1.2.1.-), encoded by 1582__SBML_DOThSBML_DOT__peg_._1503.
- H2O + NAD + o-Formylbenzoic acid ⇌ NADH + 2 H+ + Phthalate in the cytosol. 2-formylbenzoate:NAD+ oxidoreductase (EC 1.2.1.78), encoded by 1582__SBML_DOThSBML_DOT__peg_._1503.

Lysine degradation
- 2-Oxo-6-aminocaproate → H2O + H+ + delta1-Piperideine-2-carboxylate in the cytosol. 6-Amino-2-oxohexanoate cyclation, no gene assigned.
- H2O + NADP + Lysopine ⇌ NADPH + Pyruvate + L-Lysine + H+ in the cytosol. N2-(D-1-carboxylethyl)-L-lysine:NADP+ oxidoreductase (L-lysine-forming) (EC 1.5.1.16), encoded by 1582__SBML_DOThSBML_DOT__peg_._2801.

Flavone and flavonol biosynthesis
- S-Adenosyl-L-methionine + Apigenin ⇌ S-Adenosyl-homocysteine + H+ + Acacetin in the cytosol. S-Adenosyl-L-methionine:5,7,4'-trihydroxyflavone 4'-O-methyltransferase (EC 2.1.1.75), encoded by 1582__SBML_DOThSBML_DOT__peg_._1818.

4-chlorocatechol degradation
- 3-Chloro-cis,cis-muconate ⇌ Cl- + 4-Carboxymethylenebut-2-en-4-olide in the cytosol. rxn06910 (EC 5.5.1.7), encoded by 1582__SBML_DOThSBML_DOT__peg_._2411.

rubber biosynthesis
- Isopentenyldiphosphate + Farnesyldiphosphate → PPi + H+ + trans,trans,cis-Geranylgeranyl diphosphate in the cytosol. Farnesyl diphosphate:Isopentenyl diphosphate farnesyl cistransferase (EC 2.5.1.-), encoded by 1582__SBML_DOThSBML_DOT__peg_._2307.

Nitrogen metabolism
- H2O + NADP + Nitrite ⇌ NADPH + H+ + Nitrate in the cytosol. nitrite:NADP+ oxidoreductase (EC 1.7.1.2, 1.7.1.3), encoded by 1582__SBML_DOThSBML_DOT__peg_._360.

sophoraflavanone G biosynthesis
- DMAPP + Leachianone G ⇌ PPi + H+ + Sophoraflavanone G in the cytosol. dimethylallyl-diphosphate:leachianone-G 2''-dimethylallyltransferase (EC 2.5.1.71), encoded by 1582__SBML_DOThSBML_DOT__peg_._2229.

glycerol degradation V
- Phosphoenolpyruvate + Glycerone ⇌ Pyruvate + Glycerone-phosphate in the cytosol. Phosphoenolpyruvate:glycerone phosphotransferase (EC 2.7.1.121), encoded by 1582__SBML_DOThSBML_DOT__peg_._835 or 1582__SBML_DOThSBML_DOT__peg_._835 or 1582__SBML_DOThSBML_DOT__peg_._836 or 1582__SBML_DOThSBML_DOT__peg_._837.

heterolactic fermentation
- NAD + 6-Phospho-D-gluconate ⇌ NADH + CO2 + D-Ribulose5-phosphate in the cytosol. rxn11040 (EC 1.1.1.343, 1.1.1.44), encoded by 1582__SBML_DOThSBML_DOT__peg_._2204 or 1582__SBML_DOThSBML_DOT__peg_._3110.

ATP biosynthesis
- ADP [cytosol] + Phosphate [cytosol] + 4 H+ [extracellular] ⇌ H2O [cytosol] + ATP [cytosol] + 3 H+ [cytosol]. F(1)-ATPase (EC 3.6.3.14, 7.1.2.2), encoded by 1582__SBML_DOThSBML_DOT__peg_._106 and 1582__SBML_DOThSBML_DOT__peg_._107 and 1582__SBML_DOThSBML_DOT__peg_._108 and 1582__SBML_DOThSBML_DOT__peg_._110 and 1582__SBML_DOThSBML_DOT__peg_._111.

D-Alanine metabolism
- L-Alanine ⇌ D-Alanine in the cytosol. alanine racemase (EC 5.1.1.1), encoded by 1582__SBML_DOThSBML_DOT__peg_._1416 or 1582__SBML_DOThSBML_DOT__peg_._3127.
- ATP + 2 D-Alanine → ADP + Phosphate + H+ + Ala-Ala in the cytosol. D-AlanineD-Alanine ligase (ADP-forming) (EC 6.3.2.4), no gene assigned.

Lipopolysaccharide biosynthesis
- CTP + KDO → PPi + H+ + CMP-KDO in the cytosol. CTP:3-deoxy-D-manno-octulosonate cytidylyltransferase (EC 2.7.7.38), encoded by 1582__SBML_DOThSBML_DOT__peg_._2308.

superpathway of methylglyoxal degradation
- D-Lactate + Ubiquinone-8 → Pyruvate + Ubiquinol-8 in the cytosol. D-lactate dehydrogenase (EC 1.1.-.-, 1.1.2.4, 1.1.5.-), encoded by 1582__SBML_DOThSBML_DOT__peg_._1871 or 1582__SBML_DOThSBML_DOT__peg_._916.

aerobic respiration I (cytochrome c)
- NADH + H+ + Ubiquinone-8 → NAD + Ubiquinol-8 in the cytosol. dihydronicotinamide adenine dinucleotide-coenzyme Q reductase (EC 1.6.5.2, 1.6.5.3, 1.6.5.9), encoded by 1582__SBML_DOThSBML_DOT__peg_._906.

dibenzothiophene desulfurization
- H2O + 2'-Hydroxybiphenyl-2-sulfinate ⇌ Sulfite + 2-Biphenylol in the cytosol. 2'-hydroxybiphenyl-2-sulfinate sulfohydrolase (EC 3.13.1.3), encoded by 1582__SBML_DOThSBML_DOT__peg_._1008 or 1582__SBML_DOThSBML_DOT__peg_._2999.

lactose degradation II
- H2O + 3-Ketolactose ⇌ beta-D-Glucose + 3-Keto-beta-D-galactose in the cytosol. 3-Ketolactose galactohydrolase (EC 3.2.1.23), encoded by 1582__SBML_DOThSBML_DOT__peg_._1696.

Carotenoid biosynthesis
- Violaxanthin ⇌ Neoxanthin in the cytosol. violaxanthin-neoxanthin isomerase (epoxide-opening) (EC 5.3.99.9), encoded by 1582__SBML_DOThSBML_DOT__peg_._1848 or 1582__SBML_DOThSBML_DOT__peg_._2965.
- 9'-cis-Neoxanthin ⇌ 9-cis-Violaxanthin in the cytosol. violaxanthin-neoxanthin isomerase (epoxide-opening) (EC 5.3.99.9), encoded by 1582__SBML_DOThSBML_DOT__peg_._1848 or 1582__SBML_DOThSBML_DOT__peg_._2965.

Cyanoamino acid metabolism
- (Z)-Phenylacetaldehyde oxime ⇌ H2O + Benzyl cyanide in the cytosol. (Z)-phenylacetaldehyde-oxime hydro-lyase (EC 4.99.1.7), encoded by 1582__SBML_DOThSBML_DOT__peg_._1416.

ophiobolin F biosynthesis
- Isopentenyldiphosphate + Geranylgeranyl diphosphate → PPi + H+ + pendp in the cytosol. geranylgeranyl-diphosphate:isopentenyl-diphosphate transtransferase (EC 2.5.1.81), encoded by (1582__SBML_DOThSBML_DOT__peg_._1884 or 1582__SBML_DOThSBML_DOT__peg_._2923) or 1582__SBML_DOThSBML_DOT__peg_._2922.

Metabolism of xenobiotics by cytochrome P450
- NADH + H+ + Chloral hydrate ⇌ H2O + NAD + Trichloroethanol in the cytosol. Trichloroethanol:NAD+ oxidoreductase (EC 1.1.1.1), encoded by 1582__SBML_DOThSBML_DOT__peg_._1005 or 1582__SBML_DOThSBML_DOT__peg_._1283.

Glycosphingolipid biosynthesis - ganglio series
- CMP-N-acetylneuraminate + GM3 ⇌ CMP + H+ + GD3 in the cytosol. CMP-N-acetylneuraminate:alpha-N-acetylneuraminyl-2,3-beta-D-galactoside alpha-2,8-N-acetylneuraminyltransferase (EC 2.4.99.8), encoded by 1582__SBML_DOThSBML_DOT__peg_._2250.
- H2O + GM1 ⇌ Galactose + GM2 in the cytosol. D-Galactosyl-N-acetyl-D-galactosaminyl-(N-acetylneuraminyl)-D- galactosyl-D-glucosylceramide galactohydrolase (EC 3.2.1.23), encoded by 1582__SBML_DOThSBML_DOT__peg_._1696.

Benzoate degradation
- H+ + 4-Carboxymuconolactone → CO2 + 3-oxoadipate-enol-lactone in the cytosol. 4-Carboxymuconolactone carboxy-lyase (EC 4.1.1.44), encoded by 1582__SBML_DOThSBML_DOT__peg_._159 or 1582__SBML_DOThSBML_DOT__peg_._160.
- H2O + NAD + CO2 + Quinol → NADH + O2 + 2 H+ + 4-Hydroxybenzoate in the cytosol. 4-hydroxybenzoate,NADH:oxygen oxidoreductase (1-hydroxylating, decarboxylating) (EC 1.14.13.64), no gene assigned.

long-chain fatty acid activation
- ATP + CoA + ocdca → PPi + AMP + H+ + strcoa in the cytosol. acyl-coenzyme A ligase (EC 6.2.1.3), encoded by 1582__SBML_DOThSBML_DOT__peg_._766.
- ATP + CoA + Myristic acid → PPi + AMP + H+ + Myristoyl-CoA in the cytosol. acyl-coenzyme A ligase (EC 6.2.1.3), encoded by 1582__SBML_DOThSBML_DOT__peg_._766.

vicianin bioactivation
- Mandelonitrile + Vicianose ⇌ H2O + (R)-Vicianin in the cytosol. rxn02604 (EC 3.2.1.119), encoded by 1582__SBML_DOThSBML_DOT__peg_._2387 or 1582__SBML_DOThSBML_DOT__peg_._781.

L-lysine biosynthesis V
- NADPH + H+ + N2-Acetyl-L-aminoadipyl-delta-phosphate → NADP + Phosphate + N2-Acetyl-L-aminoadipate semialdehyde in the cytosol. rxn04658 (EC 1.2.1.-), encoded by 1582__SBML_DOThSBML_DOT__peg_._1503.

superpathway of cytosolic glycolysis (plants), pyruvate dehydrogenase and TCA cycle
- NAD + CoA + 2-Oxoglutarate ⇌ NADH + CO2 + Succinyl-CoA in the cytosol. 2-Oxoglutarate dehydrogenase complex (EC 1.2.1.M9, 1.2.4.2, 1.8.1.4), encoded by 1582__SBML_DOThSBML_DOT__peg_._1070.

Drug metabolism - other enzymes
- PRPP + 5-FU ⇌ PPi + 5-Fluorouridine monophosphate in the cytosol. 5-fluorouridine monophosphate:diphosphate phospho-alpha-D-ribosyl-transferase (EC 2.4.2.10), encoded by 1582__SBML_DOThSBML_DOT__peg_._2857.
- H2O + H+ + 5'-Deoxy-5-fluorocytidine ⇌ NH3 + Doxifluridine in the cytosol. 5'-deoxy-5-fluorocytidine aminohydrolase (EC 3.5.4.5), encoded by 1582__SBML_DOThSBML_DOT__peg_._2247.

Styrene degradation
- H2O + Acrylamide → NH3 + Acrylate in the cytosol. AMID5 (EC 3.5.1.4), encoded by 1582__SBML_DOThSBML_DOT__peg_._492.

C5-Branched dibasic acid metabolism
- CO2 + 2-Oxobutyrate ⇌ H+ + Methyloxaloacetate in the cytosol. methyloxaloacetate carboxy-lyase (2-oxobutanoate-forming) (EC 4.1.1.3), encoded by 1582__SBML_DOThSBML_DOT__peg_._587.
- L-Citramalyl-CoA ⇌ H2O + Itaconyl-CoA in the cytosol. (3S)-citramalyl-CoA hydro-lyase (itaconyl-CoA-forming) (EC 4.2.1.56), encoded by 1582__SBML_DOThSBML_DOT__peg_._978.

Tyrosine metabolism
- O2 + 2 p-hydroxyphenylpyruvate ⇌ 2 CO2 + 2 4-Hydroxyphenylacetate in the cytosol. 4-Hydroxyphenylpyruvate:oxygen oxidoreductase (decarboxylating) (EC 1.2.3.13), encoded by 1582__SBML_DOThSBML_DOT__peg_._1855 or 1582__SBML_DOThSBML_DOT__peg_._2830.
- NAD + 3,4-Dihydroxyphenylethyleneglycol ⇌ NADH + H+ + 3,4-Dihydroxymandelaldehyde in the cytosol. 3,4-Dihydroxyphenylethyleneglycol:NAD+ oxidoreductase (EC 1.1.1.1), encoded by 1582__SBML_DOThSBML_DOT__peg_._1005 or 1582__SBML_DOThSBML_DOT__peg_._1283.

sedoheptulose bisphosphate bypass
- ATP + Sedoheptulose7-phosphate ⇌ ADP + H+ + Sedoheptulose 1,7-bisphosphate in the cytosol. ATP:Sedoheptulose 7-phosphate 1-phosphotransferase (EC 2.7.1.11), encoded by 1582__SBML_DOThSBML_DOT__peg_._311 or 1582__SBML_DOThSBML_DOT__peg_._151.

pentose phosphate pathway (oxidative branch) I
- NADP + D-glucose-6-phosphate ⇌ NADPH + H+ + 6-phospho-D-glucono-1-5-lactone in the cytosol. D-glucose-6-phosphate:NADP+ 1-oxidoreductase (EC 1.1.1.363, 1.1.1.49), encoded by 1582__SBML_DOThSBML_DOT__peg_._1285.

2'-deoxymugineic acid phytosiderophore biosynthesis
- 3 S-Adenosyl-L-methionine ⇌ 4 H+ + 3 5-Methylthioadenosine + Nicotianamine in the cytosol. S-adenosyl-L-methionine:S-adenosyl-L-methionine 3-amino-3-carboxypropyltransferase (EC 2.5.1.43), encoded by 1582__SBML_DOThSBML_DOT__peg_._1102.

superpathway of pentose and pentitol degradation
- D-Arabinonate ⇌ H2O + 2-Dehydro-3-deoxy-D-xylonate in the cytosol. D-Arabinonate hydro-lyase (EC 4.2.1.5), encoded by 1582__SBML_DOThSBML_DOT__peg_._832.

superpathway of chorismate metabolism
- 1-4-Dihydroxy-2-naphthoate + Farnesylfarnesylgeraniol → CO2 + PPi + 2-Demethylmenaquinol 8 in the cytosol. 1,4-dihydroxy-2-naphthoate octaprenyltransferase (EC 2.5.1.74), no gene assigned.
- S-Adenosyl-L-methionine + 2-Demethylmenaquinol 8 → S-Adenosyl-homocysteine + H+ + Menaquinol 8 in the cytosol. S-adenosylmethione:2-demthylmenaquinole methyltransferase (menaquinone 8) (EC 2.1.1.163), no gene assigned.

enterobacterial common antigen biosynthesis
- UDP-N-acetylglucosamine + Undecaprenylphosphate → UMP + Undecaprenyl diphospho N-acetyl-glucosamine in the cytosol. UDP-N-acetyl-D-glucosamine:undecaprenyl-phosphate N-acetyl-D-glucosamine phosphotransferase (EC 2.7.8.33), no gene assigned.

L-isoleucine degradation I
- NAD + CoA + 3MOP → NADH + CO2 + 2-Methylbutyryl-CoA in the cytosol. (S)-3-methyl-2-oxopentanoate:NAD+ 2-oxidoreductase (CoA-methylbutanoylating) (EC 1.2.1.-, 1.2.1.25), no gene assigned.

glycine betaine biosynthesis IV (from glycine)
- S-Adenosyl-homocysteine + H+ + BET → S-Adenosyl-L-methionine + Dimethylglycine in the cytosol. S-adenosyl-L-methionine:N,N-dimethylglycine N-methyltransferase (EC 2.1.1.-, 2.1.1.157, 2.1.1.161), no gene assigned.
- S-Adenosyl-homocysteine + H+ + Dimethylglycine → S-Adenosyl-L-methionine + Sarcosine in the cytosol. S-adenosyl-L-methionine:sarcosine N-methyltransferase (EC 2.1.1.-, 2.1.1.156, 2.1.1.157), no gene assigned.

L-leucine degradation I
- NAD + CoA + 4MOP → NADH + CO2 + Isovaleryl-CoA in the cytosol. 4-methyl-2-oxopentanoate:NAD+ oxidoreductase (CoA-mehtylpropanoylating) (EC 1.2.1.25), no gene assigned.

poly(ribitol phosphate) wall teichoic acid biosynthesis I (B. subtilis)
- UDP-N-acetyl-D-mannosamine + Undecaprenyl diphospho N-acetyl-glucosamine → UDP + N-Acetyl-beta-D-mannosaminyl-1,4-N-acetyl-D- glucosaminyldiphosphoundecaprenol in the cytosol. UDP-N-acetyl-D-mannosamine:N-acetyl-beta-D-glucosaminyldiphosphoundecaprenol beta-1,4-N-acetylmannosaminyltransferase (EC 2.4.1.187), no gene assigned.